One subsystem of EMBL GEMs Morganella morganii subsp morganii KT, a genome-scale metabolic model of Morganella morganii subsp morganii KT: 13 reactions and 23 genes.
The model file names no subsystems; reactions are grouped by the subsystem or pathway that their identifiers have in BiGG, VMH, KEGG or MetaCyc, so a group may be only a fragment of its pathway.

- Cys-Gly + H2O → L-Cysteine + Glycine in the cytosol. Alanyl aminopeptidase (cys-gly) (EC 3.4.13.18), encoded by WP_004234614.1 or WP_004235852.1 or WP_004236937.1 or WP_015422527.1 or WP_015422612.1.
- L-Cysteine + H2O → Hydrogen sulfide + Ammonium + Pyruvate in the cytosol. Cysteine Desulfhydrase (EC 4.4.1.8), encoded by WP_004237922.1 or WP_004904085.1 or WP_004904656.1 or WP_015422483.1.
- O-Acetyl-L-serine + Hydrogen sulfide → Acetate + L-Cysteine + H+ in the cytosol. Cysteine synthase (EC 2.5.1.65), encoded by WP_004236463.1 or WP_004240255.1 or WP_015422616.1.
- L-Cysteine → L-Alanine + Sulfur in the cytosol. Cysteine desulfurase, encoded by WP_004236937.1.
- D-Cysteine + H2O → Hydrogen sulfide + Ammonium + Pyruvate in the cytosol. D-cysteine desulfhydrase (EC 4.4.1.15), encoded by WP_004236794.1 or WP_004237922.1.
- ATP + GTP + H2O + Sulfate → Adenosine 5'-phosphosulfate + GDP + Phosphate + Diphosphate in the cytosol. Sulfate adenyltransferase (EC 2.7.7.4), encoded by WP_015422337.1.
- Adenosine 5'-phosphosulfate + ATP → ADP + H+ + 3'-Phosphoadenylyl sulfate in the cytosol. Adenylyl-sulfate kinase (EC 2.7.1.25), no gene assigned.
- 3'-Phosphoadenylyl sulfate + Reduced thioredoxin → 2 H+ + Adenosine 3',5'-bisphosphate + Sulfite + Oxidized thioredoxin in the cytosol. Phosphoadenylyl-sulfate reductase (thioredoxin) (EC 1.8.4.8), encoded by WP_004241312.1.
- H2O + Adenosine 3',5'-bisphosphate → AMP + Phosphate in the cytosol. 3',5'-bisphosphate nucleotidase (EC 3.1.3.7), encoded by WP_004234507.1.
- 5 H+ + 3 NADPH + Sulfite → 3 H2O + Hydrogen sulfide + 3 NADP+ in the cytosol. Sulfite reductase  NADPH2 (EC 1.8.1.2), encoded by WP_004240215.1 or (WP_004236337.1 and WP_004236339.1).
- Glutaredoxin (reduced) + 3'-Phosphoadenylyl sulfate → Glutaredoxin (oxidized) + 2 H+ + Adenosine 3',5'-bisphosphate + Sulfite in the cytosol. Phosphoadenylyl-sulfate reductase (glutaredoxin) (EC 1.8.4.8), encoded by WP_004235478.1 or WP_004235784.1.
- Acetyl-CoA + L-Serine ⇌ O-Acetyl-L-serine + CoA in the cytosol. Serine O-acetyltransferase (EC 2.3.1.30), encoded by WP_004236641.1.
- O-Acetyl-L-serine + Thiosulfate → Acetate + S-Sulfo-L-cysteine in the cytosol. O-acetyl-L-serine sulfhydrylase (EC 2.5.1.47), encoded by WP_004236815.1 or WP_015422616.1.

Subsystem: Cysteine Metabolism